Atrazine degradation in Campylobacter jejuni subsp jejuni 1997 7
Subsystem of AGORA2 Campylobacter jejuni subsp jejuni 1997 7, a genome-scale metabolic model of Campylobacter jejuni subsp jejuni 1997 7, version 2.01. It holds 4 reactions and 3 genes.

reaction | equation | compartment | EC | gene rule | PMID
BUAMDH: biuret amidohydrolase | Biuret + H2O <-> Allophanate + Ammonium | cytosol | - | CJE21_RS06760 or WP_002893863.1 | -
BURTADH: Biuret amidohydrolase | Biuret + H2O + H+ <-> CO2 + Ammonium + Urea | cytosol | - | CJE21_RS06760 or WP_002893863.1 | -
EAHTZNEAH: 4-(Ethylamino)-2-hydroxy-6-(isopropylamino)-1,3,5-triazine ethylaminohydrolase | H2O + H+ + Hydroxyatrazine <-> Ethylamine + N-Isopropylammelide | cytosol | - | WP_002859104.1 | -
ETHAHISATEAH: 4-(Ethylamino)-2-hydroxy-6-(isopropylamino)-1,3,5-triazine ethylaminohydrolase | 2-Chloro-4-hydroxy-6-amino-1,3,5-triazine + H2O <-> Hydrochloric Acid + Ammelide | cytosol | - | WP_002859104.1 | -